# Benzoate degradation - Bacillus velezensis NAU-B3
KEGG pathway bamb00362
Organism: Bacillus velezensis NAU-B3 (Prokaryotes > Bacteria > Bacilli > Bacillus)
Derived from the reference map by orthology, which does not show that the pathway is active here.
Class: Metabolism > Xenobiotics biodegradation and metabolism

Reactions
Catechol => 2-Hydroxymuconate semialdehyde. Catechol + Oxygen <=> 2-Hydroxymuconate semialdehyde (R00816, EC 1.13.11.2). Catalysed by catechol 2,3-dioxygenase: BAPNAU_0774.
2-Hydroxymuconate <=> gamma-Oxalocrotonate (R03966, EC 5.3.2.6). Catalysed by 4-oxalocrotonate tautomerase: ywhB (BAPNAU_3663).
3-Oxoadipyl-CoA => Succinyl-CoA + Acetyl-CoA. Succinyl-CoA + Acetyl-CoA <=> CoA + 3-Oxoadipyl-CoA (R00829, EC 2.3.1.16). Catalysed by acetyl-CoA acyltransferase: fadA (BAPNAU_3173).
3-Hydroxypimeloyl-CoA => 3-Oxopimeloyl-CoA. 3-Hydroxypimeloyl-CoA + NAD+ <=> 3-Oxopimeloyl-CoA + NADH + H+ (R05305, EC 1.1.1.35). Catalysed by 3-hydroxyacyl-CoA dehydrogenase: fadN (BAPNAU_3174).
3-Oxopimeloyl-CoA => Glutaryl-CoA. 3-Oxopimeloyl-CoA + CoA <=> Glutaryl-CoA + Acetyl-CoA (R05586, EC 2.3.1.16). Catalysed by acetyl-CoA acyltransferase: fadA.
Crotonoyl-CoA => (S)-3-Hydroxybutanoyl-CoA. (S)-3-Hydroxybutanoyl-CoA <=> Crotonoyl-CoA + H2O (R03026, EC 4.2.1.17). Catalysed by enoyl-CoA hydratase: ysiB (BAPNAU_0993).
(S)-3-Hydroxybutanoyl-CoA => Acetoacetyl-CoA. (S)-3-Hydroxybutanoyl-CoA + NADP+ <=> Acetoacetyl-CoA + NADPH + H+ (R01976, EC 1.1.1.157). Catalysed by 3-hydroxybutyryl-CoA dehydrogenase: mmgB (BAPNAU_1341).
Acetoacetyl-CoA => Acetyl-CoA. 2 Acetyl-CoA <=> CoA + Acetoacetyl-CoA (R00238, EC 2.3.1.16, 2.3.1.9). Catalysed by acetyl-CoA C-acetyltransferase: mmgA (BAPNAU_1340), yhfS (BAPNAU_2744); acetyl-CoA acyltransferase: fadA.
3-Sulfocatechol => 2-Hydroxymuconate. 3-Sulfocatechol + Oxygen + H2O <=> 2-Hydroxymuconate + Sulfite (R07795, EC 1.13.11.2). Catalysed by catechol 2,3-dioxygenase: BAPNAU_0774.
